ReBMGly (HelgeMonsson/MasterThesis): Methionine Metabolism
Organism: Escherichia coli str. K-12 substr. MG1655
19 reactions and 20 genes.
The model file names no subsystems; reactions are grouped by the subsystem or pathway that their identifiers have in BiGG, VMH, KEGG or MetaCyc, so a group may be only a fragment of its pathway.

1. Homoserine O-succinyltransferase, EC 2.3.1.46
   L-Homoserine + Succinyl-CoA -> CoA + O-Succinyl-L-homoserine  (cytosol)
   Genes: metA [b4013]

2. O-succinylhomoserine lyase (L-cysteine), EC 2.5.1.48
   L-Cysteine + O-Succinyl-L-homoserine -> L-Cystathionine + H+ + Succinate  (cytosol)
   Genes: metB [b3939]

3. Cystathionine b-lyase, EC 4.4.1.8
   L-Cystathionine + H2O -> L-Homocysteine + Ammonium + Pyruvate  (cytosol)
   Genes: metC [b3008] or malY [b1622]

4. Homocysteine S-methyltransferase, EC 2.1.1, 2.1.1.10
   S-Adenosyl-L-methionine + L-Homocysteine -> S-Adenosyl-L-homocysteine + H+ + L-Methionine  (cytosol)
   Genes: mmuM [b0261]

5. S-adenosylhomocysteine nucleosidase, EC 3.2.2.9
   S-Adenosyl-L-homocysteine + H2O -> Adenine + S-Ribosyl-L-homocysteine  (cytosol)
   Genes: mtn [b0159]

6. S-ribosylhomocysteine cleavage enzyme, EC 4.4.1.21
   S-Ribosyl-L-homocysteine -> 4,5-dihydroxy-2,3-pentanedione + L-Homocysteine  (cytosol)
   Genes: luxS [b2687]

7. Autoinducer-2 kinase
   ATP + 4,5-dihydroxy-2,3-pentanedione -> ADP + (4S)-4-hydroxy-5-phosphonooxypentane-2,3-dione + H+  (cytosol)
   Genes: lsrK [b1511]

8. Phospho-AI-2 isomerase
   (4S)-4-hydroxy-5-phosphonooxypentane-2,3-dione -> 3-hydroxy-5-phosphonooxypentane-2,4-dione  (cytosol)
   Genes: lsrG [b1518]

9. 3-hydroxy-2,4-pentadione 5-phosphate thiolase
   CoA + 3-hydroxy-5-phosphonooxypentane-2,4-dione -> Acetyl-CoA + Dihydroxyacetone phosphate  (cytosol)
   Genes: lsrF [b1517]

10. L-amino acid N-acyltransferase
   Acetyl-CoA + L-Methionine <-> N-Acetylmethionine + CoA + H+  (cytosol)
   Genes: mnaT [b1448]

11. 4,5-dihydroxy-2,3-pentanedione cyclization (spontaneous)
   4,5-dihydroxy-2,3-pentanedione -> (2R,4S)-2-methyl-2,4-dihydroxydihydrofuran-3-one  (cytosol)
   Genes: none (spontaneous)

12. (2R,4S)-2-methyl-2,3,3,4-tetrahydroxytetrahydrofuran synthesis (spontaneous)
   H2O + (2R,4S)-2-methyl-2,4-dihydroxydihydrofuran-3-one -> (2R,4S)-2-methyl-2,3,3,4-tetrahydroxytetrahydrofuran  (cytosol)
   Genes: none (spontaneous)

13. Homocysteine Methyltransferase, EC 2.1.1.10
   L-Homocysteine + S-Methyl-L-methionine -> H+ + 2 L-Methionine  (cytosol)
   Genes: mmuM [b0261]

14. Methionine adenosyltransferase, EC 2.5.1.6
   ATP + H2O + L-Methionine -> S-Adenosyl-L-methionine + Phosphate + Diphosphate  (cytosol)
   Genes: metK [b2942]

15. Methionine oxidation (spontaneous)
   Hydrogen peroxide + L-Methionine -> H2O + L-Methionine Sulfoxide  (cytosol)
   Genes: none (spontaneous)

16. L-methionine-S-oxide reductase, EC 1.8.4.13, 1.8.4.14
   L-Methionine Sulfoxide + Reduced thioredoxin -> H2O + L-Methionine + Oxidized thioredoxin  (cytosol)
   Genes: (trxC [b2582] and msrA [b4219]) or (trxA [b3781] and msrA [b4219]) or (bisC [b3551] and trxC [b2582]) or (bisC [b3551] and trxA [b3781])

17. Methionine oxidation 2 (spontaneous)
   Hydrogen peroxide + L-Methionine -> H2O + L-methionine-R-sulfoxide  (cytosol)
   Genes: none (spontaneous)

18. L-methionine-R-sulfoxide reductase, EC 1.8.4.14
   L-methionine-R-sulfoxide + Reduced thioredoxin -> H2O + L-Methionine + Oxidized thioredoxin  (cytosol)
   Genes: (trxC [b2582] and msrB [b1778]) or (trxA [b3781] and msrB [b1778]) or (msrC [b1832] and trxA [b3781]) or (msrC [b1832] and trxC [b2582])

19. Methionine synthase, EC 2.1.1.13
   5-Methyltetrahydrofolate + L-Homocysteine -> H+ + L-Methionine + 5,6,7,8-Tetrahydrofolate  (cytosol)
   Genes: metH [b4019] or metE [b3829]